Tyrosine metabolism - Blattabacterium sp. (Cryptocercus kyebangensis)
KEGG pathway blck00350
Organism: Blattabacterium sp. (Cryptocercus kyebangensis) (Prokaryotes > Bacteria > Bacteroidota > Blattabacterium)
Genes are placed on KEGG's reference pathway by orthology. The organism may not use every step.
Class: Metabolism > Amino acid metabolism

## Reactions
* L-Tyrosine <=> 3-(4-Hydroxyphenyl)pyruvate. L-Tyrosine + 2-Oxoglutarate <=> 3-(4-Hydroxyphenyl)pyruvate + L-Glutamate (R00734, EC 2.6.1.1, 2.6.1.9). Catalysed by aspartate aminotransferase: DM815_01750; histidinol-phosphate aminotransferase: hisC (DM815_02155).
* Succinate semialdehyde => Succinate. Succinate semialdehyde + NAD+ + H2O <=> Succinate + NADH + H+ (R00713, EC 1.2.1.16). Catalysed by succinate-semialdehyde dehydrogenase / glutarate-semialdehyde dehydrogenase: DM815_00555.
* Succinate semialdehyde => Succinate. Succinate semialdehyde + NADP+ + H2O <=> Succinate + NADPH + H+ (R00714, EC 1.2.1.16, 1.2.1.79). Catalysed by succinate-semialdehyde dehydrogenase / glutarate-semialdehyde dehydrogenase: DM815_00555.
